Cardiolipin Biosynthesis CL(10:0/11:0/14:0/i-24:0) (SMP0175991, PW177683)

Organism: Homo sapiens
Category: Metabolic

Reactions among these elements
1. Dihydroxyacetone phosphate + NADH => Glycerol 3-phosphate + NAD; catalysed by Glycerol-3-phosphate dehydrogenase [NAD(+)], cytoplasmic (GPD1)
2. Decanoyl-CoA + Glycerol 3-phosphate => Coenzyme A + LysoPA(10:0/0:0); catalysed by Glycerol-3-phosphate acyltransferase (GPAM), glycerol-3-phosphate acyltransferase

Proteins
Glycerol-3-phosphate dehydrogenase [NAD(+)], cytoplasmic (GPD1, P21695); 1-Acyl-sn-glycerol-3-phosphate acyltransferase epsilon (AGPAT5, Q9NUQ2); Phosphatidate cytidylyltransferase 2 (CDS2, O95674); CDP-diacylglycerol--glycerol-3-phosphate 3-phosphatidyltransferase, mitochondrial (PGS1, Q32NB8); Phosphatidylglycerophosphatase and protein-tyrosine phosphatase 1 (PTPMT1, Q8WUK0); Cardiolipin synthase (CRLS1, Q9UJA2); Glycerol-3-phosphate acyltransferase

Genes in the diagram
GPAM

Metabolites
Coenzyme A; Cytidine monophosphate; Cytidine triphosphate; Decanoyl-CoA; Dihydroxyacetone phosphate; Glycerol 3-phosphate; Hydrogen Ion; LysoPA(10:0/0:0); NAD; NADH; PG(16:0/16:0); Phosphate; Pyrophosphate; Undecanoyl-CoA; Water

Description
Cardiolipin (CL) is an important component of the inner mitochondrial membrane where it constitutes about 20% of the total lipid composition. It is essential for the optimal function of numerous enzymes that are involved in mitochondrial energy metabolism (Wikipedia). Cardiolipin biosynthesis occurs mainly in the mitochondria, but there also exists an alternative synthesis route for CDP-diacylglycerol that takes place in the endoplasmic reticulum. This second route may supplement this pathway. All membrane-localized enzymes are coloured dark green in the image. First, dihydroxyacetone phosphate (or glycerone phosphate) from glycolysis is used by the cytosolic enzyme glycerol-3-phosphate dehydrogenase [NAD(+)] to synthesize sn-glycerol 3-phosphate. Second, the mitochondrial outer membrane enzyme glycerol-3-phosphate acyltransferase esterifies an acyl-group to the sn-1 position of sn-glycerol 3-phosphate to form 1-acyl-sn-glycerol 3-phosphate (lysophosphatidic acid or LPA). Third, the enzyme 1-acyl-sn-glycerol-3-phosphate acyltransferase converts LPA into phosphatidic acid (PA or 1,2-diacyl-sn-glycerol 3-phosphate) by esterifying an acyl-group to the sn-2 position of the glycerol backbone. PA is then transferred to the inner mitochondrial membrane to continue cardiolipin synthesis. Fourth, magnesium-dependent phosphatidate cytidylyltransferase catalyzes the conversion of PA into CDP-diacylglycerol. Fifth, CDP-diacylglycerol--glycerol-3-phosphate 3-phosphatidyltransferase synthesizes phosphatidylglycerophosphate (PGP). Sixth, phosphatidylglycerophosphatase and protein-tyrosine phosphatase dephosphorylates PGP to form phosphatidylglycerol (PG). Last, cardiolipin synthase catalyzes the synthesis of cardiolipin by transferring a phosphatidyl group from a second CDP-diacylglycerol to PG. It requires a divalent metal cation cofactor.

References
PMID 16678169, PMID 21173190, PMID 22409430, PMID 18238778, PMID 16460752, PMID 24549054, PMID 7772607, PMID 14702039, PMID 17974005